Sulfur metabolism in an organism or community that the file does not name
Subsystem of SRR9206149.asm1 (Gibbons-Lab/2021_microbiome_course_data), a genome-scale metabolic model of an organism or community that the file does not name. It holds 5 reactions and 3 genes.
The model file names no subsystems; reactions are grouped by the subsystem or pathway that their identifiers have in BiGG, VMH, KEGG or MetaCyc, so a group may be only a fragment of its pathway.

1. Adenosine 5'-phosphosulfate reductase;, EC 1.8.4.10
   Adenosine 5'-phosphosulfate + Reduced thioredoxin → AMP + 2 H+ + Sulfite + Oxidized thioredoxin  (cytosol)
   Genes: k141_112_45 or k141_37_32

2. FMNH2 dependent monooxygenase
   Reduced FMN + O2 + Taurine → Aminoacetaldehyde + FMN C17H19N4O9P + H2O + H+ + Sulfite  (cytosol)

3. Aminoacetaldehyde oxidation
   Aminoacetaldehyde + H2O + NAD+ ⇌ Glycine + 2 H+ + NADH  (cytosol)

4. Metanesulfonate reductase  NADPH2, EC 1.8.2.2
   Methanethiol + 3 H2O + 3 NADP+ ⇌ 4 H+ + Methanesulfonate + 3 NADPH  (cytosol)

5. Sulfite reductase (menaquinol) periplasmic
   2 H+ [periplasm] + 3 Menaquinol 8 [cytosol] + Sulfite [periplasm] → 3 H2O [periplasm] + Hydrogen sulfide [periplasm] + 3 Menaquinone 8 [cytosol]
   Genes: k141_49_93